Chloroalkane and chloroalkene degradation - Sphingomonas sp. MM-1
KEGG pathway sphm00625
Organism: Sphingomonas sp. MM-1 (Prokaryotes > Bacteria > Alphaproteobacteria > Sphingomonas)
The steps and any description are KEGG's general ones. This genome's genes are matched to them by orthology.
Class: Metabolism > Xenobiotics biodegradation and metabolism

[Reactions]
* 1,2-Dichloroethane => 2-Chloroethanol. 1,2-Dichloroethane + H2O <=> 2-Chloroethanol + Hydrochloric acid (R05284, EC 3.8.1.5). Catalysed by haloalkane dehalogenase: G432_22000, G432_07875.
* Chloroacetaldehyde => Chloroacetic acid. Chloroacetaldehyde + NAD+ + H2O <=> Chloroacetic acid + NADH + H+ (R05286, EC 1.2.1.3). Catalysed by aldehyde dehydrogenase (NAD+): G432_12725, G432_16955, G432_16280.
* Chloroacetic acid => Glycolate. Chloroacetic acid + H2O <=> Glycolate + Hydrochloric acid (R05287, EC 3.8.1.2). Catalysed by 2-haloacid dehalogenase: G432_13755.
* trans-1,3-Dichloropropene => trans-3-Chloro-2-propene-1-ol. trans-1,3-Dichloropropene + H2O <=> trans-3-Chloro-2-propene-1-ol + Hydrochloric acid (R05367, EC 3.8.1.5). Catalysed by haloalkane dehalogenase: G432_22000, G432_07875.
* trans-3-Chloro-2-propene-1-ol => trans-3-Chloroallyl aldehyde. trans-3-Chloro-2-propene-1-ol + NAD+ <=> trans-3-Chloroallyl aldehyde + NADH + H+ (R05233, EC 1.1.1.1). Catalysed by S-(hydroxymethyl)glutathione dehydrogenase / alcohol dehydrogenase: G432_12585, G432_20600; alcohol dehydrogenase, propanol-preferring: G432_03540, G432_19585.
* trans-3-Chloroallyl aldehyde => trans-3-Chloroacrylic acid. trans-3-Chloroallyl aldehyde + H2O <=> trans-3-Chloroacrylic acid + 2 H+ (R05237, EC 1.2.1.3). Catalysed by aldehyde dehydrogenase (NAD+): G432_12725, G432_16955, G432_16280.
* cis-1,3-Dichloropropene => cis-3-Chloro-2-propene-1-ol. cis-1,3-Dichloropropene + H2O <=> cis-3-Chloro-2-propene-1-ol + Hydrochloric acid (R05368, EC 3.8.1.5). Catalysed by haloalkane dehalogenase: G432_22000, G432_07875.
* cis-3-Chloro-2-propene-1-ol => cis-3-Chloroallyl aldehyde. cis-3-Chloro-2-propene-1-ol + NAD+ <=> cis-3-Chloroallyl aldehyde + NADH + H+ (R05234, EC 1.1.1.1). Catalysed by S-(hydroxymethyl)glutathione dehydrogenase / alcohol dehydrogenase: G432_12585, G432_20600; alcohol dehydrogenase, propanol-preferring: G432_03540, G432_19585.
* cis-3-Chloroallyl aldehyde => cis-3-Chloroacrylic acid. cis-3-Chloroallyl aldehyde + H2O <=> cis-3-Chloroacrylic acid + 2 H+ (R05238, EC 1.2.1.3). Catalysed by aldehyde dehydrogenase (NAD+): G432_12725, G432_16955, G432_16280.
